Nucleotide Metabolism in Clostridium fimetarium DSM 9179
Subsystem of EMBL GEMs Clostridium fimetarium DSM 9179, a genome-scale metabolic model of Clostridium fimetarium DSM 9179. It holds 3 reactions and 4 genes.
The model file names no subsystems; reactions are grouped by the subsystem or pathway that their identifiers have in BiGG, VMH, KEGG or MetaCyc, so a group may be only a fragment of its pathway.

reaction | equation | compartment | EC | gene rule | PMID
ADK2: Adenylate kinase (Inorganic triphosphate) | AMP + Inorganic triphosphate ⇌ ADP + Diphosphate | cytosol | 2.7.4.3 | WP_092452047.1 | -
CTPS1: CTP synthase  NH3 | ATP + Ammonium + UTP → ADP + CTP + 2 H+ + Phosphate | cytosol | 6.3.4.2 | WP_092449792.1 or WP_092454435.1 | -
MCSNAH: 5-Methylcytosine aminohydrolase | H+ + H2O + 5-Methylcytosine ⇌ Ammonium + Thymine | cytosol | 3.5.4.1 | WP_092451715.1 | -